# Tryptophan metabolism - Acidovorax sp. FHTAMBA
KEGG pathway acix00380
Organism: Acidovorax sp. FHTAMBA (Prokaryotes > Bacteria > Betaproteobacteria > Acidovorax)
Derived from the reference map by orthology, which does not show that the pathway is active here.
Only part of this genome's gene assignments is listed here.
Class: Metabolism > Amino acid metabolism

Reactions
2-Oxoadipate => Glutaryl-CoA. 2-Oxoadipate + CoA + NAD+ <=> Glutaryl-CoA + CO2 + NADH + H+ (R01933, EC 1.2.1.-). Catalysed by dihydrolipoyl dehydrogenase: lpdA (AAFF19_12735), lpdA (AAFF19_13750); 2-oxoglutarate dehydrogenase E2 component (dihydrolipoamide succinyltransferase): odhB (AAFF19_12730).
